Pentose phosphate pathway in Leptospirillum ferriphilum (strain ML-04)
Subsystem of Path2Models BMID000000142241, a genome-scale metabolic model of Leptospirillum ferriphilum (strain ML-04). It holds 15 reactions and 13 genes.
The model assigns no subsystems; reactions are grouped by the KEGG pathway of their KEGG reaction, so a group may be only a fragment of its pathway. Arrows are two-way because the pipeline did not curate directions.

1. D-Fructose-1,6-bisphosphate 1-phosphohydrolase, EC 3.1.3.11
   H2O + D-fructofuranose 1,6-bisphosphate(4-) <=> beta-D-fructofuranose 6-phosphate(2-) + phosphate  (intracellular)
   Genes: LFML04_2245
   KEGG R00762, R04780

2. alpha-D-Glucose 6-phosphate ketol-isomerase, EC 5.3.1.9
   beta-D-fructofuranose 6-phosphate(2-) <=> alpha-D-glucose 6-phosphate(2-)  (intracellular)
   Genes: LFML04_0994 or LFML04_1631
   KEGG R02740

3. alpha-D-Glucose 6-phosphate ketol-isomerase, EC 5.1.3.15, 5.3.1.9
   alpha-D-glucose 6-phosphate(2-) <=> beta-D-glucose 6-phosphate(2-)  (intracellular)
   Genes: LFML04_0994 or LFML04_1631
   KEGG R02739

4. D-glucose-6-phosphate:NADP+ 1-oxidoreductase, EC 1.1.1.49
   H(+) + 6-O-phosphono-D-glucono-1,5-lactone + NADPH <=> NADP(+) + beta-D-glucose 6-phosphate(2-)  (intracellular)
   Genes: LFML04_1630 or LFML04_2120
   KEGG R00835, R02736

5. 6-phospho-D-gluconate:NADP+ 2-oxidoreductase (decarboxylating), EC 1.1.1.-, 1.1.1.44
   CO(2) + D-ribulose 5-phosphate(2-) + NADPH <=> 6-phosphonatooxy-D-gluconate + NADP(+)  (intracellular)
   Genes: LFML04_2121
   KEGG R01528

6. 6-Phospho-D-glucono-1,5-lactone lactonohydrolase, EC 3.1.1.31
   H2O + 6-O-phosphono-D-glucono-1,5-lactone <=> H(+) + 6-phosphonatooxy-D-gluconate  (intracellular)
   Genes: LFML04_1633
   KEGG R02035

7. D-Fructose 6-phosphate:D-glyceraldehyde-3-phosphate glycolaldehyde transferase, EC 2.2.1.1
   D-xylulose 5-phosphate(2-) + D-erythrose 4-phosphate(2-) <=> D-glyceraldehyde 3-phosphate + beta-D-fructofuranose 6-phosphate(2-)  (intracellular)
   Genes: LFML04_1632
   KEGG R01067, R01830

8. Sedoheptulose-7-phosphate:D-glyceraldehyde-3-phosphate glycolaldehyde transferase, EC 2.2.1.1
   sedoheptulose 7-phosphate(2-) + D-glyceraldehyde 3-phosphate <=> D-xylulose 5-phosphate(2-) + D-ribose 5-phosphate  (intracellular)
   Genes: LFML04_1632
   KEGG R01641

9. ATP:D-ribose-5-phosphate diphosphotransferase, EC 2.7.6.1
   H(+) + AMP + 5-phosphoribosyl diphosphate <=> ATP + D-ribose 5-phosphate  (intracellular)
   Genes: LFML04_1618
   KEGG R01049

10. D-ribose-5-phosphate aldose-ketose-isomerase, EC 5.3.1.20, 5.3.1.6
   D-ribulose 5-phosphate(2-) <=> D-ribose 5-phosphate  (intracellular)
   Genes: LFML04_2335
   KEGG R01056

11. D-Ribose 1,5-phosphomutase, EC 5.4.2.2, 5.4.2.7
   alpha-D-ribose 1-phosphate(2-) <=> D-ribose 5-phosphate  (intracellular)
   Genes: LFML04_1021 or LFML04_1327
   KEGG R01057

12. D-Ribulose-5-phosphate 3-epimerase, EC 5.1.3.1
   D-xylulose 5-phosphate(2-) <=> D-ribulose 5-phosphate(2-)  (intracellular)
   Genes: LFML04_2370
   KEGG R01529

13. sedoheptulose-7-phosphate:D-glyceraldehyde-3-phosphate glyceronetransferase, EC 2.2.1.2
   D-erythrose 4-phosphate(2-) + beta-D-fructofuranose 6-phosphate(2-) <=> sedoheptulose 7-phosphate(2-) + D-glyceraldehyde 3-phosphate  (intracellular)
   Genes: LFML04_1631
   KEGG R01827, R08575

14. ATP:D-fructose-6-phosphate 1-phosphotransferase, EC 2.7.1.11
   H(+) + D-fructofuranose 1,6-bisphosphate(4-) + ADP <=> ATP + beta-D-fructofuranose 6-phosphate(2-)  (intracellular)
   Genes: LFML04_2245
   KEGG R00756, R04779

15. ADP:D-fructose-6-phosphate 1-phosphotransferase, EC 2.7.1.146
   H(+) + AMP + D-fructofuranose 1,6-bisphosphate(4-) <=> ADP + beta-D-fructofuranose 6-phosphate(2-)  (intracellular)
   Genes: LFML04_2245
   KEGG R05805, R09084